Organism: Saccharomyces cerevisiae
Category: Metabolite Pathway / Metabolic

Summary:
The biosynthesis of cardiolipin (CL) begins in the endoplasmic reticulum. Glycerone phosphate interacts with an NADPH resulting in the release of NADP and glycerol 3-phosphate. Glycerol 3-phosphate reacts with glycerol-3-phosphate O-acyltransferase resulting in the release of 1-acyl-sn-glycerol 3-phosphate (lysophosphatidic acid or LysoPA). The resulting compound reacts with an acyl-CoA via lysophosphatidate acyltransferase, resulting in the release of a phosphatidic acid (PA or 1,2-diacyl-sn-glycerol 3-phosphate). Phosphatidic acid is transported to the mitochondrial outer membrane. Once in, it gets transported into the mitochondrial inner membrane. The phosphatidic acid reacts with cytidine triphosphate through a phosphatidate cytidyltransferase resulting in the release of a CDP-diacylglycerol (CDP-DG). The resulting compound reacts with a glycerol 3-phosphate through a CDP-diacylglycerol-glycerol-3-phosphate 3-phosphatidyltransferase resulting in the release of cytidine monophosphate and phosphatidylglycerophosphate (PGP). PGP reacts with phosphatidylglycerophosphatase GEP4 resulting in the release of phosphatidylglycerol (PG). PG reacts with a CDP-DG through a cardiolipin synthase resulting in the release of CL and cytidine monophosphate. Cardiolipin remodelling begins with the removal of an acyl chain to form 1-monolysocardiolipin (1-MLCL) via the lipase Cld1p. This is followed by the enzyme Taz1p transferring an acyl chain from a phospholipid (e.g. phosphatidylcholine) to reform cardiolipin.

Proteins:
Glycerol-3-phosphate O-acyltransferase 2 (GPT2, P36148); Glycerol-3-phosphate O-acyltransferase 1 (SCT1, P32784); acyl-CoA:lyso-phospholipid acyltransferase (ALE1, Q08548); Probable 1-acyl-sn-glycerol-3-phosphate acyltransferase (SLC1, P33333); Lipase 4 (TGL4, P36165); Lysophosphatidic acid:oleoyl-CoA acyltransferase 1 (LOA1, Q06508); Lipase 5 (TGL5, Q12043); CDP-diacylglycerol--glycerol-3-phosphate 3-phosphatidyltransferase (PGS1, P25578); Phosphatidate cytidylyltransferase, mitochondrial (TAM41, P53230); Phosphatidylglycerophosphatase GEP4, mitochondrial (GEP4, P38812); Protein UPS1, mitochondrial (UPS1, Q05776); Mitochondrial distribution and morphology protein 34 (MDM34, P53083); Phosphatidate cytidylyltransferase (CDS1, P38221); Mitochondrial distribution and morphology protein 35 (MDM35, O60200); Maintenance of mitochondrial morphology protein 1 (MMM1, P41800); Mitochondrial distribution and morphology protein 10 (MDM10, P18409); Mitochondrial distribution and morphology protein 12 (MDM12, Q92328); Cardiolipin synthase (CMP-forming) (CRD1, Q07560); lipase Cldp1 (CENPK1137D_3078, N1P9W4); transacylase Taz1p (CENPK1137D_1833, N1NWI7)

Metabolites:
(2E)-Hexadecenoyl-CoA; 1-MLCL(0:0/14:1(9Z)/15:0/16:0); 1-palmitoylglycerol 3-phosphate; 2-MLCL(14:1(9Z)/15:0/16:0/0:0); CDP-DG(14:1(9Z)/15:0); CDP-DG(16:0/23:1(11Z)); CL(14:1(9Z)/15:0/16:0/23:1(11Z)); Coenzyme A; Cytidine monophosphate; Cytidine triphosphate; Glycerol 3-phosphate; Glycerone phosphate; Hydrogen Ion; NADP; NADPH; PA(14:1(9Z)/15:0); PG(16:0/16:0); PGP(16:0/16:0); Palmityl-CoA; Phosphate; Pyrophosphate; Water

Reactions:
1. Hydrogen Ion + Glycerone phosphate + NADPH => NADP + Glycerol 3-phosphate
2. (2E)-Hexadecenoyl-CoA + Glycerol 3-phosphate => Coenzyme A + 1-palmitoylglycerol 3-phosphate; enzyme: Glycerol-3-phosphate O-acyltransferase (GPT2, SCT1)
3. Palmityl-CoA + 1-palmitoylglycerol 3-phosphate => Coenzyme A + PA(14:1(9Z)/15:0); enzyme: oleoyl-CoA: lysophosphatidate acyltransferase (LOA1, ALE1, TGL4, SLC1, TGL5)
4. Transport: PA(14:1(9Z)/15:0) [Endoplasmic Reticulum] => PA(14:1(9Z)/15:0) [Mitochondrial Outer Membrane]; transporter: ERMES COMPLEX (MMM1, MDM12, MDM10, MDM34)
5. Transport: PA(14:1(9Z)/15:0) [Mitochondrial Outer Membrane] => PA(14:1(9Z)/15:0) [Inner Membrane]; transporter: Ups1/Mdm35p heterodimer (UPS1, MDM35)
6. Cytidine triphosphate + Hydrogen Ion + PA(14:1(9Z)/15:0) => CDP-DG(14:1(9Z)/15:0) + Pyrophosphate; enzyme: Phosphatidate cytidylyltransferase (CDS1, TAM41); EC 2.7.7.41
7. CDP-DG(14:1(9Z)/15:0) + Glycerol 3-phosphate => Cytidine monophosphate + PGP(16:0/16:0) + Hydrogen Ion; enzyme: CDP-diacylglycerol--glycerol-3-phosphate 3-phosphatidyltransferase (PGS1); EC 2.7.8.5
8. Water + PGP(16:0/16:0) => PG(16:0/16:0) + Phosphate; enzyme: Phosphatidylglycerophosphatase GEP4, mitochondrial (GEP4); EC 3.1.3.27
9. PG(16:0/16:0) + CDP-DG(16:0/23:1(11Z)) => Cytidine monophosphate + Hydrogen Ion + CL(14:1(9Z)/15:0/16:0/23:1(11Z)); enzyme: Cardiolipin synthase (CMP-forming) (CRD1); EC 2.7.8.41
10. CL(14:1(9Z)/15:0/16:0/23:1(11Z)) => CL(14:1(9Z)/15:0/16:0/23:1(11Z)) (the change is not specified)
11. CL(14:1(9Z)/15:0/16:0/23:1(11Z)) => 1-MLCL(0:0/14:1(9Z)/15:0/16:0); enzyme: lipase Cldp1 (CENPK1137D_3078)
12. 1-MLCL(0:0/14:1(9Z)/15:0/16:0) => 2-MLCL(14:1(9Z)/15:0/16:0/0:0)
13. 2-MLCL(14:1(9Z)/15:0/16:0/0:0) => 2-MLCL(14:1(9Z)/15:0/16:0/0:0) (the change is not specified)
14. 2-MLCL(14:1(9Z)/15:0/16:0/0:0) => CL(14:1(9Z)/15:0/16:0/23:1(11Z)); enzyme: transacylase Taz1p (CENPK1137D_1833)

References:
PMID 8196651, PMID 7961476, PMID 15210723, PMID 7476212, PMID 8789261, PMID 9169874, PMID 11544256, PMID 8196765, PMID 24374639, PMID 7608137, PMID 1332308, PMID 8972579, PMID 8203164

Pathway: Cardiolipin Biosynthesis CL(14:1(9Z)/15:0/16:0/23:1(11Z)) (SMP0009910, PW010768)